Beta-alanine metabolism in Acinetobacter haemolyticus TG21157
Subsystem of AGORA2 Acinetobacter haemolyticus TG21157, a genome-scale metabolic model of Acinetobacter haemolyticus TG21157, version 2.01. It holds 8 reactions and 17 genes.

1. 2,2-iminodipropanoate:NAD+ oxidoreductase (L-alanine-forming) (22IDPOR)
   Alanopine + H2O + NAD+ <-> L-alanine + H+ + NADH + Pyruvate  (cytosol)
   Genes: metF

2. N-(D-1-carboxyethyl)-beta-alanine:NAD+ oxidoreductase(beta-alanine-forming) (CEBALAOR)
   beta-Alanopine + H2O + NAD+ <-> beta-alanine + H+ + NADH + Pyruvate  (cytosol)
   Genes: B795_RS0103085

3. 3-Hydroxyisobutyryl-Coenzyme A Hydrolase (3HPCOAHYD), EC 3.1.2.4
   3-hydroxypropanoyl-CoA(4-) + H2O -> 3-hydroxypropionate + CoA + H+  (cytosol)
   Genes: B795_RS0109605 or B795_RS0102245

4. Aminobutyraldehyde Dehydrogenase (ABUTD), EC 1.2.1.-, 1.2.1.19, 1.2.1.3
   4-Aminobutanal + H2O + NAD+ -> 4-Aminobutanoate + 2 H+ + NADH  (cytosol)
   Genes: (B795_RS0114725 or B795_RS0106985 or WP_005089821.1 or WP_017396620.1 or B795_RS0108700 or B795_RS0107730 or B795_RS0108705 or WP_008942065.1) or (asd or B795_RS0104795)

5. 4-Aminobutyraldehyde:nad[c]+ oxidoreductase (ABUTR), EC 1.2.1.3
   4-Aminobutanal + H2O + NADP+ <-> 4-Aminobutanoate + 2 H+ + NADPH  (cytosol)
   Genes: WP_017396620.1 or B795_RS0108700 or WP_005089821.1 or B795_RS0106985 or B795_RS0114725 or WP_008942065.1 or B795_RS0108705 or B795_RS0107730

6. Aspartate 1-Decarboxylase (ASP1DC), EC 4.1.1.11, 4.1.1.15
   L-aspartate + H+ -> beta-alanine + CO2  (cytosol)
   Genes: 1221299.3.2907.peg

7. beta-Alanyl-CoA cmmonia-lyase (BACOAAL)
   beta-Alanyl-CoA <-> H+ + Ammonium + acryloyl-CoA(4-)  (cytosol)
   Genes: B795_RS0110500 or argH

8. Beta-Aminopropion Aldehyde:NAD+ Oxidoreductase (BAMPPALDOX)
   beta-Aminopropion aldehyde + H2O + NAD+ -> beta-alanine + 2 H+ + NADH  (cytosol)
   Genes: WP_008942065.1 or B795_RS0108705 or B795_RS0107730 or WP_017396620.1 or B795_RS0108700 or WP_005089821.1 or B795_RS0114725 or B795_RS0106985

Genes: metF, B795_RS0109605, B795_RS0102245, B795_RS0114725, B795_RS0106985, WP_005089821.1, WP_017396620.1, B795_RS0108700, B795_RS0107730, B795_RS0108705, WP_008942065.1, asd, B795_RS0104795, 1221299.3.2907.peg, B795_RS0110500, argH, B795_RS0103085